AGORA2 Escherichia coli HM26: Glycerophospholipid metabolism (part 1 of 2)
Organism: Escherichia coli HM26
204 reactions and 76 genes.

1. 2-Acyl-1-(1-alkenyl)-sn-glycero-3-phosphate hydrolase (AAGPH)
   2-Acyl-1-(1-Alkenyl)-Sn-Glycero-3-Phosphate + Water ⇌ 1-Alkenyl-2-acylglycerol + 2 proton + hydrogenphosphate  (cytosol)
   Genes: WP_001309561.1

2. CDPcholine:1-alkenyl-2-acylglycerol cholinephosphotransferase (AAGCPT)
   1-Alkenyl-2-acylglycerol + CDPcholine ⇌ Choline plasmalogen + CMP + proton  (cytosol)
   Genes: WP_001333061.1

3. Acetyl-CoA:1-alkyl-sn-glycero-3-phosphate 2-O-acetyltransferase (AGPAT)
   1-alkyl-sn-glycerol 3-phosphate(1-) + Acetyl-CoA + proton ⇌ 2-Acetyl-1-alkyl-sn-glycero-3-phosphate + Coenzyme A  (cytosol)
   Genes: HM26_RS03270 or WP_001551209.1

4. 14-methyl-hexa-decanoyl-ACP[acyl-carrier-protein] transferase (AIHPDCOATA), EC 2.3.1.180
   14-methyl-hexa-decanoyl-ACP + Coenzyme A ⇌ acyl carrier protein + fa12coa,Anteiso-C17:0 CoA Anteisoheptadecanoyl-CoA  (cytosol)
   Genes: HM26_RS13035 or WP_019842383.1

5. 2-methylbutanoyl-CoA[acyl-carrier-protein] transferase (2MBCOATA), EC 2.3.1.180
   2-methylbutanoyl-CoA(4-) + acyl carrier protein ⇌ 2-methylbutanoyl-ACP,2-methylbutyryl-ACP + Coenzyme A  (cytosol)
   Genes: WP_019842383.1 or HM26_RS13035

6. 12-methyl-tetra-decanoyl-ACP[acyl-carrier-protein] transferase (AIPDCOATA), EC 2.3.1.180
   12-methyl-tetra-decanoyl-ACP + Coenzyme A ⇌ acyl carrier protein + fa4coa,Anteiso-C15:0 CoA Anteisopentadecanoyl-CoA  (cytosol)
   Genes: WP_019842383.1 or HM26_RS13035

7. 2-methylpropionyl-CoA[acyl-carrier-protein] transferase (IBCOATA), EC 2.3.1.180
   acyl carrier protein + isobutyryl-CoA(4-) ⇌ 2-methylpropionyl-ACP,isobutyryl-ACP + Coenzyme A  (cytosol)
   Genes: HM26_RS13035 or WP_019842383.1

8. 14-methyl-pentadecanoyl-ACP[acyl-carrier-protein] transferase (IHDCOATA), EC 2.3.1.180
   14-methyl-pentadecanoyl-ACP + Coenzyme A ⇌ acyl carrier protein + fa6coa,Iso-C16:0 CoA Isohexadecanoyl-CoA  (cytosol)
   Genes: WP_019842383.1 or HM26_RS13035

9. 15-methyl-hexa-decanoyl-ACP[acyl-carrier-protein] transferase (IHPDCOATA), EC 2.3.1.180
   15-methyl-hexa-decanoyl-ACP + Coenzyme A ⇌ acyl carrier protein + fa11coa, Iso-C17:0 CoA Isoheptadecanoyl-CoA  (cytosol)
   Genes: WP_019842383.1 or HM26_RS13035

10. 13-methyl-tetra-decanoyl-ACP[acyl-carrier-protein] transferase (IPDCOATA), EC 2.3.1.180
   13-methyl-tetra-decanoyl-ACP + Coenzyme A ⇌ acyl carrier protein + fa3coa,Iso-C15:0 CoA Isopentadecanoyl-CoA  (cytosol)
   Genes: HM26_RS13035 or WP_019842383.1

11. 12-methyl-tridecanoyl-ACP[acyl-carrier-protein] transferase (ITDCOATA), EC 2.3.1.180
   12-methyl-tridecanoyl-ACP + Coenzyme A ⇌ acyl carrier protein + fa1coa,Iso-C14:0 CoA Isotetradecanoyl-CoA  (cytosol)
   Genes: HM26_RS13035 or WP_019842383.1

12. 3-methylbutanoyl-CoA[acyl-carrier-protein] transferase (IVCOATA), EC 2.3.1.180
   acyl carrier protein + Isovaleryl-CoA ⇌ 3-methylbutanoyl-ACP,isovaleryl-ACP + Coenzyme A  (cytosol)
   Genes: WP_019842383.1 or HM26_RS13035

13. hexadecanoyl-ACP[acyl-carrier-protein] transferase (PMTCOATA), EC 2.3.1.180
   Coenzyme A + Palmitoyl-ACP (n-C16:0ACP) ⇌ acyl carrier protein + Palmitoyl-CoA (n-C16:0CoA)  (cytosol)
   Genes: WP_019842383.1 or HM26_RS13035

14. stearyl-ACP[acyl-carrier-protein] transferase (STCOATA), EC 2.3.1.180
   Coenzyme A + Octadecanoyl-ACP (n-C18:0ACP) ⇌ acyl carrier protein + Stearoyl-CoA (n-C18:0CoA)  (cytosol)
   Genes: WP_019842383.1 or HM26_RS13035

15. tetradecanoyl-ACP[acyl-carrier-protein] transferase (TDCOATA), EC 2.3.1.180
   Coenzyme A + Myristoyl-ACP (n-C14:0ACP) ⇌ acyl carrier protein + Tetradecanoyl-CoA (n-C14:0CoA)  (cytosol)
   Genes: WP_019842383.1 or HM26_RS13035

16. myristoyl-1-acylglycerol-3-phosphate O-acyltransferase (ACOAAGPAT140), EC 2.3.1.51
   1-tetradecanoyl-sn-glycerol 3-phosphate + Tetradecanoyl-CoA (n-C14:0CoA) → Coenzyme A + 1,2-ditetradecanoyl-sn-glycerol 3-phosphate  (cytosol)
   Genes: HM26_RS08125 or WP_000965711.1 or WP_019842633.1

17. CDP-diacylglycerol synthetase (n-C14:0) (DASYN140), EC 2.7.7.41
   CTP + proton + 1,2-ditetradecanoyl-sn-glycerol 3-phosphate → CDP-1,2-ditetradecanoylglycerol + Diphosphate  (cytosol)
   Genes: WP_019842250.1 or HM26_RS01910

18. CDP-Diacylglycerol pyrophostatase (n-C14:0) (CDAPPA140), EC 3.6.1.26
   CDP-1,2-ditetradecanoylglycerol + Water → CMP + 2 proton + 1,2-ditetradecanoyl-sn-glycerol 3-phosphate  (cytosol)
   Genes: HM26_RS11175 or WP_000708998.1

19. Phosphatidylglycerol synthase (n-C14:0) (PGSA140), EC 2.7.8.5
   CDP-1,2-ditetradecanoylglycerol + Glycerol 3-phosphate → CMP + proton + Phosphatidylglycerophosphate (ditetradecanoyl, n-C14:0)  (cytosol)
   Genes: WP_001160187.1 or HM26_RS03850

20. phosphatidylglycerol phosphate phosphatase (n-C14:0) (PGPP140), EC 3.1.3.27
   Water + Phosphatidylglycerophosphate (ditetradecanoyl, n-C14:0) → Phosphatidylglycerol (ditetradecanoyl, n-C14:0) + hydrogenphosphate  (cytosol)
   Genes: (WP_000154043.1 or HM26_RS22275) or (HM26_RS16270 or WP_001551012.1)

21. myristoyl-cardiolipin synthase (CLPNS140), EC 2.7.8.-
   2 Phosphatidylglycerol (ditetradecanoyl, n-C14:0) ⇌ cardiolipin (tetratetradecanoyl, n-C14:0) + Glycerol  (cytosol)
   Genes: HM26_RS11775 or HM26_RS16090

22. palmitoyl-cardiolipin synthase (CLPNS160), EC 2.7.8.-
   2 Phosphatidylglycerol (dihexadecanoyl, n-C16:0) ⇌ cardiolipin (tetrahexadecanoyl, n-C16:0) + Glycerol  (cytosol)
   Genes: HM26_RS11775 or HM26_RS16090

23. stearoyl-cardiolipin synthase (CLPNS180), EC 2.7.8.-
   2 Phosphatidylglycerol (dioctadecanoyl, n-C18:0) ⇌ cardiolipin (tetraoctadecanoyl, n-C18:0) + Glycerol  (cytosol)
   Genes: HM26_RS16090 or HM26_RS11775

24. anteisopentadecanoyl-cardiolipin synthase (CLPNSAI15), EC 2.7.8.-
   2 Phosphatidylglycerol (12-methyl-tetradecanoyl, anteiso-C15) ⇌ cardiolipin (12-methyl-tetradecanoyl, anteiso-C15) + Glycerol  (cytosol)
   Genes: HM26_RS16090 or HM26_RS11775

25. anteisoheptadecanoyl-cardiolipin synthase (CLPNSAI17), EC 2.7.8.-
   2 Phosphatidylglycerol (14-methyl-hexadecanoyl, anteiso-C17) ⇌ cardiolipin (14-methyl-hexadecanoyl, anteiso-C17) + Glycerol  (cytosol)
   Genes: HM26_RS16090 or HM26_RS11775

26. isotetradecanoyl-cardiolipin synthase (CLPNSI14), EC 2.7.8.-
   2 Phosphatidylglycerol (12-methyltridecanoyl, iso-C14) ⇌ cardiolipin (12-methyl-tridecanoyl, iso-C14) + Glycerol  (cytosol)
   Genes: HM26_RS16090 or HM26_RS11775

27. isopentadecanoyl-cardiolipin synthase (CLPNSI15), EC 2.7.8.-
   2 Phosphatidylglycerol (13-methyltetradecanoyl, iso-C15) ⇌ cardiolipin (13-methyl-tetradecanoyl, iso-C15) + Glycerol  (cytosol)
   Genes: HM26_RS11775 or HM26_RS16090

28. isohexadecanoyl-cardiolipin synthase (CLPNSI16), EC 2.7.8.-
   2 Phosphatidylglycerol (14-methylpentadecanoyl, iso-C16) ⇌ cardiolipin (14-methyl-pentadecanoyl, iso-C16) + Glycerol  (cytosol)
   Genes: HM26_RS11775 or HM26_RS16090

29. isoheptadecanoyl-cardiolipin synthase (CLPNSI17), EC 2.7.8.-
   2 Phosphatidylglycerol (15-methyl-hexadecanoyl, iso-C17) ⇌ cardiolipin (15-methyl-hexadecanoyl, iso-C17) + Glycerol  (cytosol)
   Genes: HM26_RS16090 or HM26_RS11775

30. Glycerol dehydrogenase (GLYCDx), EC 1.1.1.6
   Glycerol + Nicotinamide adenine dinucleotide → glycerone + proton + Nicotinamide adenine dinucleotide - reduced  (cytosol)
   Genes: (WP_000373992.1 or HM26_RS20875 or HM26_RS21420) or (WP_000373992.1 or HM26_RS21420 or HM26_RS20875)

31. Glycerol Kinase (GLYK), EC 2.7.1.30
   ATP + Glycerol → ADP + Glycerol 3-phosphate + proton  (cytosol)
   Genes: WP_000136788.1 or HM26_RS11215

32. glycerol-3-phosphate acyltransferase (C12:0) (G3PAT120), EC 2.3.1.15
   Dodecanoyl-ACP (n-C12:0ACP) + Glycerol 3-phosphate → 1-acyl-sn-glycerol 3-phosphate(2-) + acyl carrier protein  (cytosol)
   Genes: (WP_001272796.1 or HM26_RS13465) or (HM26_RS08360 and HM26_RS13045)

33. 1-tetradecanoyl-sn-glycerol 3-phosphate O-acyltransferase (n-C12:0) (AGPAT120), EC 2.3.1.51
   1-acyl-sn-glycerol 3-phosphate(2-) + Dodecanoyl-ACP (n-C12:0ACP) → acyl carrier protein + 1,2-didodecanoyl-sn-glycerol 3-phosphate  (cytosol)
   Genes: WP_019842633.1 or WP_000965711.1 or HM26_RS08125

34. CDP-diacylglycerol synthetase (n-C12:0) (DASYN120), EC 2.7.7.41
   CTP + proton + 1,2-didodecanoyl-sn-glycerol 3-phosphate → CDP-1,2-didodecanoylglycerol + Diphosphate  (cytosol)
   Genes: HM26_RS01910 or WP_019842250.1

35. CDP-Diacylglycerol pyrophostatase (n-C12:0) (CDAPPA120), EC 3.6.1.26
   CDP-1,2-didodecanoylglycerol + Water → CMP + 2 proton + 1,2-didodecanoyl-sn-glycerol 3-phosphate  (cytosol)
   Genes: WP_000708998.1 or HM26_RS11175

36. Phosphatidylglycerol synthase (n-C12:0) (PGSA120), EC 2.7.8.5
   CDP-1,2-didodecanoylglycerol + Glycerol 3-phosphate → CMP + proton + Phosphatidylglycerophosphate (didodecanoyl, n-C12:0)  (cytosol)
   Genes: WP_001160187.1 or HM26_RS03850

37. phosphatidylglycerol phosphate phosphatase (n-C14:0) (PGPP120), EC 3.1.3.27
   Water + Phosphatidylglycerophosphate (didodecanoyl, n-C12:0) → Phosphatidylglycerol (didodecanoyl, n-C12:0) + hydrogenphosphate  (cytosol)
   Genes: (WP_000154043.1 or HM26_RS22275) or (WP_001551012.1 or HM26_RS16270)

38. Phosphatidylserine syntase (n-C12:0) (PSSA120), EC 2.7.8.8
   CDP-1,2-didodecanoylglycerol + L-serine → CMP + proton + phosphatidylserine (didodecanoyl, n-C12:0)  (cytosol)
   Genes: HM26_RS07765

39. Phosphatidylserine decarboxylase (n-C12:0) (PSD120), EC 4.1.1.65
   proton + phosphatidylserine (didodecanoyl, n-C12:0) → Carbon dioxide + phosphatidylethanolamine (didodecanoyl, n-C12:0)  (cytosol)
   Genes: WP_000934925.1 or HM26_RS17300

40. Lysophospholipase L1 (2-acylglycerophosphotidate, n-C12:0) (LPLIPAL1A120), EC 3.1.1.5
   1-acyl-sn-glycerol 3-phosphate(2-) + Water → laurate + Glycerol 3-phosphate + proton  (cytosol)
   Genes: WP_000487654.1 or HM26_RS14110

41. glycerol-3-phosphate acyltransferase (C14:0) (G3PAT140), EC 2.3.1.15
   Glycerol 3-phosphate + Myristoyl-ACP (n-C14:0ACP) → 1-tetradecanoyl-sn-glycerol 3-phosphate + acyl carrier protein  (cytosol)
   Genes: (WP_001272796.1 or HM26_RS13465) or (HM26_RS13045 and HM26_RS08360)

42. 1-tetradecanoyl-sn-glycerol 3-phosphate O-acyltransferase (n-C14:0) (AGPAT140), EC 2.3.1.51
   1-tetradecanoyl-sn-glycerol 3-phosphate + Myristoyl-ACP (n-C14:0ACP) → acyl carrier protein + 1,2-ditetradecanoyl-sn-glycerol 3-phosphate  (cytosol)
   Genes: WP_019842633.1 or WP_000965711.1 or HM26_RS08125

43. Lysophospholipase L1 (2-acylglycerophosphotidate, n-C14:0) (LPLIPAL1A140), EC 3.1.1.5
   1-tetradecanoyl-sn-glycerol 3-phosphate + Water → Glycerol 3-phosphate + proton + tetradecanoate (n-C14:0)  (cytosol)
   Genes: HM26_RS14110 or WP_000487654.1

44. glycerol-3-phosphate acyltransferase (C14:1) (G3PAT141), EC 2.3.1.15
   Glycerol 3-phosphate + cis-tetradec-7-enoyl-[acyl-carrier protein] (n-C14:1) → 1-tetradec-7-enoyl-sn-glycerol 3-phosphate + acyl carrier protein  (cytosol)
   Genes: (HM26_RS13465 or WP_001272796.1) or (HM26_RS13045 and HM26_RS08360)

45. 1-tetradec-7-enoyl-sn-glycerol 3-phosphate O-acyltransferase (n-C14:1) (AGPAT141), EC 2.3.1.51
   1-tetradec-7-enoyl-sn-glycerol 3-phosphate + cis-tetradec-7-enoyl-[acyl-carrier protein] (n-C14:1) → acyl carrier protein + 1,2-ditetradec-7-enoyl-sn-glycerol 3-phosphate  (cytosol)
   Genes: WP_019842633.1 or HM26_RS08125 or WP_000965711.1

46. CDP-diacylglycerol synthetase (n-C14:1) (DASYN141), EC 2.7.7.41
   CTP + proton + 1,2-ditetradec-7-enoyl-sn-glycerol 3-phosphate → CDP-1,2-ditetradec-7-enoylglycerol + Diphosphate  (cytosol)
   Genes: WP_019842250.1 or HM26_RS01910

47. CDP-Diacylglycerol pyrophostatase (n-C14:1) (CDAPPA141), EC 3.6.1.26
   CDP-1,2-ditetradec-7-enoylglycerol + Water → CMP + 2 proton + 1,2-ditetradec-7-enoyl-sn-glycerol 3-phosphate  (cytosol)
   Genes: WP_000708998.1 or HM26_RS11175

48. Phosphatidylglycerol synthase (n-C14:1) (PGSA141), EC 2.7.8.5
   CDP-1,2-ditetradec-7-enoylglycerol + Glycerol 3-phosphate → CMP + proton + Phosphatidylglycerophosphate (ditetradec-7-enoyl, n-C14:1)  (cytosol)
   Genes: HM26_RS03850 or WP_001160187.1

49. phosphatidylglycerol phosphate phosphatase (n-C14:1) (PGPP141), EC 3.1.3.27
   Water + Phosphatidylglycerophosphate (ditetradec-7-enoyl, n-C14:1) → Phosphatidylglycerol (ditetradec-7-enoyl, n-C14:1) + hydrogenphosphate  (cytosol)
   Genes: (WP_000154043.1 or HM26_RS22275) or (HM26_RS16270 or WP_001551012.1)

50. Phosphatidylserine syntase (n-C14:1) (PSSA141), EC 2.7.8.8
   CDP-1,2-ditetradec-7-enoylglycerol + L-serine → CMP + proton + phosphatidylserine (ditetradec-7-enoyl, n-C14:1)  (cytosol)
   Genes: HM26_RS07765

51. Phosphatidylserine decarboxylase (n-C14:1) (PSD141), EC 4.1.1.65
   proton + phosphatidylserine (ditetradec-7-enoyl, n-C14:1) → Carbon dioxide + phosphatidylethanolamine (ditetradec-7-enoyl, n-C14:1)  (cytosol)
   Genes: HM26_RS17300 or WP_000934925.1

52. Lysophospholipase L1 (2-acylglycerophosphotidate, n-C14:1) (LPLIPAL1A141), EC 3.1.1.5
   1-tetradec-7-enoyl-sn-glycerol 3-phosphate + Water → Glycerol 3-phosphate + proton + tetradecenoate (n-C14:1)  (cytosol)
   Genes: HM26_RS14110 or WP_000487654.1

53. glycerol-3-phosphate acyltransferase (C16:0) (G3PAT160), EC 2.3.1.15
   Glycerol 3-phosphate + Palmitoyl-ACP (n-C16:0ACP) → 1-hexadecanoyl-sn-glycerol 3-phosphate + acyl carrier protein  (cytosol)
   Genes: (WP_001272796.1 or HM26_RS13465) or (HM26_RS08360 and HM26_RS13045)

54. palmitoyl-1-acylglycerol-3-phosphate O-acyltransferase (ACOAAGPAT160), EC 2.3.1.51
   1-hexadecanoyl-sn-glycerol 3-phosphate + Palmitoyl-CoA (n-C16:0CoA) → Coenzyme A + 1,2-dihexadecanoyl-sn-glycerol 3-phosphate  (cytosol)
   Genes: WP_019842633.1 or HM26_RS08125 or WP_000965711.1

55. CDP-diacylglycerol synthetase (n-C16:0) (DASYN160), EC 2.7.7.41
   CTP + proton + 1,2-dihexadecanoyl-sn-glycerol 3-phosphate → CDP-1,2-dihexadecanoylglycerol + Diphosphate  (cytosol)
   Genes: WP_019842250.1 or HM26_RS01910

56. CDP-Diacylglycerol pyrophostatase (n-C16:0) (CDAPPA160), EC 3.6.1.26
   CDP-1,2-dihexadecanoylglycerol + Water → CMP + 2 proton + 1,2-dihexadecanoyl-sn-glycerol 3-phosphate  (cytosol)
   Genes: HM26_RS11175 or WP_000708998.1

57. Phosphatidylglycerol synthase (n-C16:0) (PGSA160), EC 2.7.8.5
   CDP-1,2-dihexadecanoylglycerol + Glycerol 3-phosphate → CMP + proton + Phosphatidylglycerophosphate (dihexadecanoyl, n-C16:0)  (cytosol)
   Genes: HM26_RS03850 or WP_001160187.1

58. phosphatidylglycerol phosphate phosphatase (n-C16:0) (PGPP160), EC 3.1.3.27
   Water + Phosphatidylglycerophosphate (dihexadecanoyl, n-C16:0) → Phosphatidylglycerol (dihexadecanoyl, n-C16:0) + hydrogenphosphate  (cytosol)
   Genes: (WP_000154043.1 or HM26_RS22275) or (WP_001551012.1 or HM26_RS16270)

59. Phosphatidylserine syntase (n-C16:0) (PSSA160), EC 2.7.8.8
   CDP-1,2-dihexadecanoylglycerol + L-serine → CMP + proton + phosphatidylserine (dihexadecanoyl, n-C16:0)  (cytosol)
   Genes: HM26_RS07765

60. Phosphatidylserine decarboxylase (n-C16:0) (PSD160), EC 4.1.1.65
   proton + phosphatidylserine (dihexadecanoyl, n-C16:0) → Carbon dioxide + phosphatidylethanolamine (dihexadecanoyl, n-C16:0)  (cytosol)
   Genes: WP_000934925.1 or HM26_RS17300

61. 1-hexadecanoyl-sn-glycerol 3-phosphate O-acyltransferase (n-C16:0) (AGPAT160), EC 2.3.1.51
   1-hexadecanoyl-sn-glycerol 3-phosphate + Palmitoyl-ACP (n-C16:0ACP) → acyl carrier protein + 1,2-dihexadecanoyl-sn-glycerol 3-phosphate  (cytosol)
   Genes: WP_019842633.1 or HM26_RS08125 or WP_000965711.1

62. Lysophospholipase L1 (2-acylglycerophosphotidate, n-C16:0) (LPLIPAL1A160), EC 3.1.1.5
   1-hexadecanoyl-sn-glycerol 3-phosphate + Water → Glycerol 3-phosphate + proton + Hexadecanoate (n-C16:0)  (cytosol)
   Genes: HM26_RS14110 or WP_000487654.1

63. glycerol-3-phosphate acyltransferase (C16:1) (G3PAT161), EC 2.3.1.15
   Glycerol 3-phosphate + cis-hexadec-9-enoyl-[acyl-carrier protein] (n-C16:1) → 1-hexadec-9-enoyl-sn-glycerol 3-phosphate + acyl carrier protein  (cytosol)
   Genes: (HM26_RS13465 or WP_001272796.1) or (HM26_RS13045 and HM26_RS08360)

64. 1-hexadec-7-enoyl-sn-glycerol 3-phosphate O-acyltransferase (n-C16:1) (AGPAT161), EC 2.3.1.51
   1-hexadec-9-enoyl-sn-glycerol 3-phosphate + cis-hexadec-9-enoyl-[acyl-carrier protein] (n-C16:1) → acyl carrier protein + 1,2-dihexadec-9-enoyl-sn-glycerol 3-phosphate  (cytosol)
   Genes: WP_000965711.1 or HM26_RS08125 or WP_019842633.1

65. CDP-diacylglycerol synthetase (n-C16:1) (DASYN161), EC 2.7.7.41
   CTP + proton + 1,2-dihexadec-9-enoyl-sn-glycerol 3-phosphate → CDP-1,2-dihexadec-9-enoylglycerol + Diphosphate  (cytosol)
   Genes: WP_019842250.1 or HM26_RS01910

66. CDP-Diacylglycerol pyrophostatase (n-C16:1) (CDAPPA161), EC 3.6.1.26
   CDP-1,2-dihexadec-9-enoylglycerol + Water → CMP + 2 proton + 1,2-dihexadec-9-enoyl-sn-glycerol 3-phosphate  (cytosol)
   Genes: HM26_RS11175 or WP_000708998.1

67. Phosphatidylglycerol synthase (n-C16:1) (PGSA161), EC 2.7.8.5
   CDP-1,2-dihexadec-9-enoylglycerol + Glycerol 3-phosphate → CMP + proton + Phosphatidylglycerophosphate (dihexadec-9-enoyl, n-C16:1)  (cytosol)
   Genes: HM26_RS03850 or WP_001160187.1

68. phosphatidylglycerol phosphate phosphatase (n-C16:1) (PGPP161), EC 3.1.3.27
   Water + Phosphatidylglycerophosphate (dihexadec-9-enoyl, n-C16:1) → Phosphatidylglycerol (dihexadec-9-enoyl, n-C16:1) + hydrogenphosphate  (cytosol)
   Genes: (WP_000154043.1 or HM26_RS22275) or (HM26_RS16270 or WP_001551012.1)

69. Phosphatidylserine syntase (n-C16:1) (PSSA161), EC 2.7.8.8
   CDP-1,2-dihexadec-9-enoylglycerol + L-serine → CMP + proton + phosphatidylserine (dihexadec-9-enoyl, n-C16:1)  (cytosol)
   Genes: HM26_RS07765

70. Phosphatidylserine decarboxylase (n-C16:1) (PSD161), EC 4.1.1.65
   proton + phosphatidylserine (dihexadec-9-enoyl, n-C16:1) → Carbon dioxide + phosphatidylethanolamine (dihexadec-9enoyl, n-C16:1)  (cytosol)
   Genes: WP_000934925.1 or HM26_RS17300

71. Lysophospholipase L1 (2-acylglycerophosphotidate, n-C16:1) (LPLIPAL1A161), EC 3.1.1.5
   1-hexadec-9-enoyl-sn-glycerol 3-phosphate + Water → Glycerol 3-phosphate + proton + Hexadecenoate (n-C16:1)  (cytosol)
   Genes: HM26_RS14110 or WP_000487654.1

72. glycerol-3-phosphate acyltransferase (C18:0) (G3PAT180), EC 2.3.1.15
   Glycerol 3-phosphate + Octadecanoyl-ACP (n-C18:0ACP) → 1-octadecanoyl-sn-glycerol 3-phosphate + acyl carrier protein  (cytosol)
   Genes: (WP_001272796.1 or HM26_RS13465) or (HM26_RS08360 and HM26_RS13045)

73. stearoyl-1-acylglycerol-3-phosphate O-acyltransferase (ACOAAGPAT180), EC 2.3.1.51
   1-octadecanoyl-sn-glycerol 3-phosphate + Stearoyl-CoA (n-C18:0CoA) → Coenzyme A + 1,2-dioctadecanoyl-sn-glycerol 3-phosphate  (cytosol)
   Genes: HM26_RS08125 or WP_000965711.1 or WP_019842633.1

74. CDP-diacylglycerol synthetase (n-C18:0) (DASYN180), EC 2.7.7.41
   CTP + proton + 1,2-dioctadecanoyl-sn-glycerol 3-phosphate → CDP-1,2-dioctadecanoylglycerol + Diphosphate  (cytosol)
   Genes: WP_019842250.1 or HM26_RS01910

75. CDP-Diacylglycerol pyrophostatase (n-C18:0) (CDAPPA180), EC 3.6.1.26
   CDP-1,2-dioctadecanoylglycerol + Water → CMP + 2 proton + 1,2-dioctadecanoyl-sn-glycerol 3-phosphate  (cytosol)
   Genes: HM26_RS11175 or WP_000708998.1

76. Phosphatidylglycerol synthase (n-C18:0) (PGSA180), EC 2.7.8.5
   CDP-1,2-dioctadecanoylglycerol + Glycerol 3-phosphate → CMP + proton + Phosphatidylglycerophosphate (dioctadecanoyl, n-C18:0)  (cytosol)
   Genes: HM26_RS03850 or WP_001160187.1

77. phosphatidylglycerol phosphate phosphatase (n-C18:0) (PGPP180), EC 3.1.3.27
   Water + Phosphatidylglycerophosphate (dioctadecanoyl, n-C18:0) → Phosphatidylglycerol (dioctadecanoyl, n-C18:0) + hydrogenphosphate  (cytosol)
   Genes: (WP_000154043.1 or HM26_RS22275) or (HM26_RS16270 or WP_001551012.1)

78. Phosphatidylserine syntase (n-C18:0) (PSSA180), EC 2.7.8.8
   CDP-1,2-dioctadecanoylglycerol + L-serine → CMP + proton + phosphatidylserine (dioctadecanoyl, n-C18:0)  (cytosol)
   Genes: HM26_RS07765

79. Phosphatidylserine decarboxylase (n-C18:0) (PSD180), EC 4.1.1.65
   proton + phosphatidylserine (dioctadecanoyl, n-C18:0) → Carbon dioxide + phosphatidylethanolamine (dioctadecanoyl, n-C18:0)  (cytosol)
   Genes: HM26_RS17300 or WP_000934925.1

80. 1-octadecanoyl-sn-glycerol 3-phosphate O-acyltransferase (n-C18:0) (AGPAT180), EC 2.3.1.51
   1-octadecanoyl-sn-glycerol 3-phosphate + Octadecanoyl-ACP (n-C18:0ACP) → acyl carrier protein + 1,2-dioctadecanoyl-sn-glycerol 3-phosphate  (cytosol)
   Genes: WP_019842633.1 or WP_000965711.1 or HM26_RS08125

81. Lysophospholipase L1 (2-acylglycerophosphotidate, n-C18:0) (LPLIPAL1A180), EC 3.1.1.5
   1-octadecanoyl-sn-glycerol 3-phosphate + Water → Glycerol 3-phosphate + proton + octadecanoate (n-C18:0)  (cytosol)
   Genes: HM26_RS14110 or WP_000487654.1

82. glycerol-3-phosphate acyltransferase (C18:1) (G3PAT181), EC 2.3.1.15
   Glycerol 3-phosphate + cis-octadec-11-enoyl-[acyl-carrier protein] (n-C18:1) → 1-octadec-11-enoyl-sn-glycerol 3-phosphate + acyl carrier protein  (cytosol)
   Genes: (WP_001272796.1 or HM26_RS13465) or (HM26_RS08360 and HM26_RS13045)

83. 1-octadec-7-enoyl-sn-glycerol 3-phosphate O-acyltransferase (n-C18:1) (AGPAT181), EC 2.3.1.51
   1-octadec-11-enoyl-sn-glycerol 3-phosphate + cis-octadec-11-enoyl-[acyl-carrier protein] (n-C18:1) → acyl carrier protein + 1,2-dioctadec-11-enoyl-sn-glycerol 3-phosphate  (cytosol)
   Genes: WP_000965711.1 or HM26_RS08125 or WP_019842633.1

84. CDP-diacylglycerol synthetase (n-C18:1) (DASYN181), EC 2.7.7.41
   CTP + proton + 1,2-dioctadec-11-enoyl-sn-glycerol 3-phosphate → CDP-1,2-dioctadec-11-enoylglycerol + Diphosphate  (cytosol)
   Genes: WP_019842250.1 or HM26_RS01910

85. CDP-Diacylglycerol pyrophostatase (n-C18:1) (CDAPPA181), EC 3.6.1.26
   CDP-1,2-dioctadec-11-enoylglycerol + Water → CMP + 2 proton + 1,2-dioctadec-11-enoyl-sn-glycerol 3-phosphate  (cytosol)
   Genes: HM26_RS11175 or WP_000708998.1

86. Phosphatidylglycerol synthase (n-C18:1) (PGSA181), EC 2.7.8.5
   CDP-1,2-dioctadec-11-enoylglycerol + Glycerol 3-phosphate → CMP + proton + Phosphatidylglycerophosphate (dioctadec-11-enoyl, n-C18:1)  (cytosol)
   Genes: HM26_RS03850 or WP_001160187.1

87. phosphatidylglycerol phosphate phosphatase (n-C18:1) (PGPP181), EC 3.1.3.27
   Water + Phosphatidylglycerophosphate (dioctadec-11-enoyl, n-C18:1) → Phosphatidylglycerol (dioctadec-11-enoyl, n-C18:1) + hydrogenphosphate  (cytosol)
   Genes: (HM26_RS22275 or WP_000154043.1) or (WP_001551012.1 or HM26_RS16270)

88. Phosphatidylserine syntase (n-C18:1) (PSSA181), EC 2.7.8.8
   CDP-1,2-dioctadec-11-enoylglycerol + L-serine → CMP + proton + phosphatidylserine (dioctadec-11-enoyl, n-C18:1)  (cytosol)
   Genes: HM26_RS07765

89. Phosphatidylserine decarboxylase (n-C18:1) (PSD181), EC 4.1.1.65
   proton + phosphatidylserine (dioctadec-11-enoyl, n-C18:1) → Carbon dioxide + phosphatidylethanolamine (dioctadec-11-enoyl, n-C18:1)  (cytosol)
   Genes: HM26_RS17300 or WP_000934925.1

90. Lysophospholipase L1 (2-acylglycerophosphotidate, n-C18:1) (LPLIPAL1A181), EC 3.1.1.5
   1-octadec-11-enoyl-sn-glycerol 3-phosphate + Water → Glycerol 3-phosphate + proton + octadecenoate (n-C18:1)  (cytosol)
   Genes: HM26_RS14110 or WP_000487654.1

91. anteisopentadecanoyl-glycerol-3-phosphate O-acyltransferase (G3PATAI15), EC 2.3.1.15
   fa4coa,Anteiso-C15:0 CoA Anteisopentadecanoyl-CoA + Glycerol 3-phosphate + proton → 1-anteisopentadecanoyl-sn-glycerol 3-phosphate (12-methyl-tetradecanoyl, anteiso-C15) + Coenzyme A  (cytosol)
   Genes: (WP_001272796.1 or HM26_RS13465) or (HM26_RS13045 and HM26_RS08360)

92. anteisopentadecanoyl-1-acylglycerol-3-phosphate O-acyltransferase (ACOAAGPATAI15), EC 2.3.1.51
   1-anteisopentadecanoyl-sn-glycerol 3-phosphate (12-methyl-tetradecanoyl, anteiso-C15) + fa4coa,Anteiso-C15:0 CoA Anteisopentadecanoyl-CoA → Coenzyme A + proton + 1,2-dianteisopentadecanoyl-sn-glycerol 3-phosphate (12-methyl-tetradecanoyl, anteiso-C15)  (cytosol)
   Genes: WP_000965711.1 or HM26_RS08125 or WP_019842633.1

93. anteisopentadecanoyl-phosphatidate cytidylyltransferase (DASYNAI15), EC 2.7.7.41
   CTP + proton + 1,2-dianteisopentadecanoyl-sn-glycerol 3-phosphate (12-methyl-tetradecanoyl, anteiso-C15) → CDP-1,2-dianteisopentadecanoylglycerol (12-methyl-tetradecanoyl, anteiso-C15) + Diphosphate  (cytosol)
   Genes: HM26_RS01910 or WP_019842250.1

94. anteisopentadecanoyl-CDPdiacylglycerolsn-glycerol-3-phosphate 3-phosphatidyltransferase (PGSAAI15), EC 2.7.8.5
   CDP-1,2-dianteisopentadecanoylglycerol (12-methyl-tetradecanoyl, anteiso-C15) + Glycerol 3-phosphate → CMP + proton + Phosphatidylglycerophosphate (12-methyl-tetradecanoyl, anteiso-C15)  (cytosol)
   Genes: WP_001160187.1 or HM26_RS03850

95. anteisopentadecanoyl-Phosphatidylglycerophosphate phosphohydrolase (PGPPAI15), EC 3.1.3.27
   Water + Phosphatidylglycerophosphate (12-methyl-tetradecanoyl, anteiso-C15) → Phosphatidylglycerol (12-methyl-tetradecanoyl, anteiso-C15) + hydrogenphosphate  (cytosol)
   Genes: (HM26_RS22275 or WP_000154043.1) or (WP_001551012.1 or HM26_RS16270)

96. anteisopentadecanoyl-CDPdiacylglycerol-serine O-phosphatidyltransferase (PSSAAI15), EC 2.7.8.8
   CDP-1,2-dianteisopentadecanoylglycerol (12-methyl-tetradecanoyl, anteiso-C15) + L-serine → CMP + proton + Phosphatidylserine (12-methyl-tetradecanoyl, anteiso-C15)  (cytosol)
   Genes: HM26_RS07765

97. anteisopentadecanoyl-phosphatidylserine decarboxylase (PSDAI15), EC 4.1.1.65
   proton + Phosphatidylserine (12-methyl-tetradecanoyl, anteiso-C15) → Carbon dioxide + Phosphatidylethanolamine (12-methyl-tetradecanoyl, anteiso-C15)  (cytosol)
   Genes: WP_000934925.1 or HM26_RS17300

98. anteisoheptadecanoyl-glycerol-3-phosphate O-acyltransferase (G3PATAI17), EC 2.3.1.15
   fa12coa,Anteiso-C17:0 CoA Anteisoheptadecanoyl-CoA + Glycerol 3-phosphate → 1-anteisoheptadecanoyl-sn-glycerol 3-phosphate (14-methyl-hexadecanoyl, anteiso-C17) + Coenzyme A  (cytosol)
   Genes: (WP_001272796.1 or HM26_RS13465) or (HM26_RS13045 and HM26_RS08360)

99. anteisoheptadecanoyl-1-acylglycerol-3-phosphate O-acyltransferase (ACOAAGPATAI17), EC 2.3.1.51
   1-anteisoheptadecanoyl-sn-glycerol 3-phosphate (14-methyl-hexadecanoyl, anteiso-C17) + fa12coa,Anteiso-C17:0 CoA Anteisoheptadecanoyl-CoA → Coenzyme A + 1,2-dianteisoheptadecanoyl-sn-glycerol 3-phosphate (14-methyl-hexadecanoyl, anteiso-C17)  (cytosol)
   Genes: WP_019842633.1 or WP_000965711.1 or HM26_RS08125

100. anteisoheptadecanoyl-phosphatidate cytidylyltransferase (DASYNAI17), EC 2.7.7.41
   CTP + proton + 1,2-dianteisoheptadecanoyl-sn-glycerol 3-phosphate (14-methyl-hexadecanoyl, anteiso-C17) → CDP-1,2-dianteisoheptadecanoylglycerol (14-methyl-hexadecanoyl, anteiso-C17) + Diphosphate  (cytosol)
   Genes: WP_019842250.1 or HM26_RS01910

101. anteisoheptadecanoyl-CDPdiacylglycerolsn-glycerol-3-phosphate 3-phosphatidyltransferase (PGSAAI17), EC 2.7.8.5
   CDP-1,2-dianteisoheptadecanoylglycerol (14-methyl-hexadecanoyl, anteiso-C17) + Glycerol 3-phosphate → CMP + proton + Phosphatidylglycerophosphate (14-methyl-hexadecanoyl, anteiso-C17)  (cytosol)
   Genes: HM26_RS03850 or WP_001160187.1

102. anteisoheptadecanoyl-Phosphatidylglycerophosphate phosphohydrolase (PGPPAI17), EC 3.1.3.27
   Water + Phosphatidylglycerophosphate (14-methyl-hexadecanoyl, anteiso-C17) → Phosphatidylglycerol (14-methyl-hexadecanoyl, anteiso-C17) + hydrogenphosphate  (cytosol)
   Genes: (WP_000154043.1 or HM26_RS22275) or (HM26_RS16270 or WP_001551012.1)

103. anteisoheptadecanoyl-CDPdiacylglycerol-serine O-phosphatidyltransferase (PSSAAI17), EC 2.7.8.8
   CDP-1,2-dianteisoheptadecanoylglycerol (14-methyl-hexadecanoyl, anteiso-C17) + L-serine → CMP + proton + Phosphatidylserine (14-methyl-hexadecanoyl, anteiso-C17)  (cytosol)
   Genes: HM26_RS07765

104. anteisoheptadecanoyl-phosphatidylserine decarboxylase (PSDAI17), EC 4.1.1.65
   proton + Phosphatidylserine (14-methyl-hexadecanoyl, anteiso-C17) → Carbon dioxide + Phosphatidylethanolamine (14-methyl-hexadecanoyl, anteiso-C17)  (cytosol)
   Genes: WP_000934925.1 or HM26_RS17300